Pyrimidine metabolism in Pectobacterium sp. (strain SCC3193)
Subsystem of Path2Models BMID000000142797, a genome-scale metabolic model of Pectobacterium sp. (strain SCC3193). It holds 73 reactions and 53 genes.
The model assigns no subsystems; reactions are grouped by the KEGG pathway of their KEGG reaction, so a group may be only a fragment of its pathway. Arrows are two-way because the pipeline did not curate directions.

1. ATP:UMP phosphotransferase, EC 2.7.4.14, 2.7.4.22, 2.7.4.25, 2.7.4.4
   UDP + ADP ⇌ ATP + UMP(2-)  (intracellular)
   Genes: W5S_3357 or W5S_1948

2. UMP:diphosphate phospho-alpha-D-ribosyltransferase, EC 2.4.2.9
   uracil + 5-phosphoribosyl diphosphate ⇌ diphosphate(3-) + UMP(2-)  (intracellular)
   Genes: W5S_3184

3. Orotidine-5'-phosphate:diphosphate phospho-alpha-D-ribosyl-transferase, EC 2.4.2.10
   orotate + 5-phosphoribosyl diphosphate ⇌ diphosphate(3-) + orotidine 5'-phosphate(3-)  (intracellular)
   Genes: W5S_4546

4. orotidine-5'-phosphate carboxy-lyase (UMP-forming), EC 4.1.1.23
   H(+) + orotidine 5'-phosphate(3-) ⇌ CO(2) + UMP(2-)  (intracellular)
   Genes: W5S_2611

5. ATP:uridine 5'-phosphotransferase, EC 2.7.1.48
   H(+) + ADP + UMP(2-) ⇌ uridine + ATP  (intracellular)
   Genes: W5S_3031

6. UTP:uridine 5'-phosphotransferase, EC 2.7.1.48
   2 H(+) + UDP + UMP(2-) ⇌ UTP (3-) + uridine  (intracellular)
   Genes: W5S_3031

7. GTP:uridine 5'-phosphotransferase, EC 2.7.1.48
   H(+) + uridine + GTP ⇌ H(+) + GDP(2-) + UMP(2-)  (intracellular)
   Genes: W5S_3031

8. GTP:cytidine 5'-phosphotransferase, EC 2.7.1.-, 2.7.1.48
   H(+) + cytidine + GTP ⇌ H(+) + GDP(2-) + CMP  (intracellular)
   Genes: W5S_3031

9. ITP:uridine 5'-phosphotransferase, EC 2.7.1.48
   2 H(+) + UMP(2-) + IDP ⇌ uridine + ITP(3-)  (intracellular)
   Genes: W5S_3031

10. ITP:cytidine 5'-phosphotransferase, EC 2.7.1.48
   2 H(+) + CMP + IDP ⇌ cytidine + ITP(3-)  (intracellular)
   Genes: W5S_3031

11. ATP:cytidine 5'-phosphotransferase, EC 2.7.1.-, 2.7.1.48, 2.7.1.76
   H(+) + CMP + ADP ⇌ ATP + cytidine  (intracellular)
   Genes: W5S_3031

12. UTP:cytidine 5'-phosphotransferase, EC 2.7.1.48
   2 H(+) + UDP + CMP ⇌ UTP (3-) + cytidine  (intracellular)
   Genes: W5S_3031

13. dATP:cytidine 5'-phosphotransferase, EC 2.7.1.48
   H(+) + CMP + dADP ⇌ dATP + cytidine  (intracellular)
   Genes: W5S_3031

14. dGTP:cytidine 5'-phosphotransferase, EC 2.7.1.48
   2 H(+) + CMP + dGDP ⇌ cytidine + dGTP(3-)  (intracellular)
   Genes: W5S_3031

15. dTTP:cytidine 5'-phosphotransferase, EC 2.7.1.48
   2 H(+) + dTDP + CMP ⇌ cytidine + dTTP(3-)  (intracellular)
   Genes: W5S_3031

16. dCTP:cytidine 5'-phosphotransferase, EC 2.7.1.48
   2 H(+) + CMP + dCDP ⇌ cytidine + dCTP(3-)  (intracellular)
   Genes: W5S_3031

17. dUTP:cytidine 5'-phosphotransferase, EC 2.7.1.48
   2 H(+) + CMP + dUDP ⇌ cytidine + dUTP(3-)  (intracellular)
   Genes: W5S_3031

18. Cytidine-5'-monophosphate phosphohydrolase, EC 3.1.3.1, 3.1.3.2, 3.1.3.5
   H2O + CMP ⇌ cytidine + phosphate  (intracellular)
   Genes: W5S_1374 or W5S_3225

19. Cytidine aminohydrolase, EC 3.5.4.5
   H(+) + H2O + cytidine ⇌ NH4(+) + uridine  (intracellular)
   Genes: W5S_2954

20. CTP aminohydrolase, EC 3.5.4.13
   H(+) + H2O + CTP(3-) ⇌ UTP (3-) + NH4(+)  (intracellular)
   Genes: W5S_3030

21. UTP:ammonia ligase (ADP-forming), EC 6.3.4.2
   2 H(+) + CTP(3-) + ADP + phosphate ⇌ UTP (3-) + NH4(+) + ATP  (intracellular)
   Genes: W5S_3683

22. dCTP aminohydrolase, EC 3.5.4.13, 3.5.4.14
   H(+) + H2O + dCTP(3-) ⇌ NH4(+) + dUTP(3-)  (intracellular)
   Genes: W5S_3030

23. dUTP:uridine 5'-phosphotransferase, EC 2.7.1.48
   2 H(+) + dUDP + UMP(2-) ⇌ uridine + dUTP(3-)  (intracellular)
   Genes: W5S_3031

24. 2'-Deoxyuridine 5'-triphosphate:oxydized-thioredoxin 2'-oxidoreductase, EC 1.17.4.2
   thioredoxin disulfide + H2O + dUTP(3-) ⇌ UTP (3-) + thioredoxin  (intracellular)
   Genes: W5S_0430

25. 2'-Deoxyuridine 5'-diphosphate:oxidized-thioredoxin 2'-oxidoreductase, EC 1.17.4.1
   thioredoxin + UDP ⇌ thioredoxin disulfide + H2O + dUDP  (intracellular)
   Genes: W5S_1050 or W5S_1051 or W5S_3211 or W5S_3212

26. ATP:dUDP phosphotransferase, EC 2.7.4.6
   H(+) + ATP + dUDP ⇌ dUTP(3-) + ADP  (intracellular)
   Genes: W5S_1164

27. dUTP nucleotidohydrolase, EC 3.6.1.19, 3.6.1.23
   H2O + dUTP(3-) ⇌ H(+) + diphosphate(3-) + dUMP  (intracellular)
   Genes: W5S_4544 or W5S_3747

28. ATP:dUMP phosphotransferase, EC 2.7.4.14, 2.7.4.22, 2.7.4.25, 2.7.4.4, 2.7.4.9, 2.7.4.-
   dUDP + ADP ⇌ dUMP + ATP  (intracellular)
   Genes: W5S_2782

29. ATP:deoxyuridine 5'-phosphotransferase, EC 2.7.1.21, 2.7.1.76
   H(+) + dUMP + ADP ⇌ ATP + 2'-deoxyuridine  (intracellular)
   Genes: W5S_2227

30. Deoxycytidine aminohydrolase, EC 3.5.4.14, 3.5.4.5
   H(+) + H2O + 2'-deoxycytidine ⇌ NH4(+) + 2'-deoxyuridine  (intracellular)
   Genes: W5S_2954

31. deoxyuridine:orthophosphate 2-deoxy-D-ribosyltransferase, EC 2.4.2.1, 2.4.2.2, 2.4.2.23, 2.4.2.4
   2'-deoxyuridine + phosphate ⇌ uracil + 2-deoxy-alpha-D-ribose 1-phosphate(2-)  (intracellular)
   Genes: W5S_0727 or W5S_0725

32. thymidine:phosphate deoxy-alpha-D-ribosyltransferase, EC 2.4.2.2, 2.4.2.4
   thymidine + phosphate ⇌ thymine + 2-deoxy-alpha-D-ribose 1-phosphate(2-)  (intracellular)
   Genes: W5S_0725

33. Uridine:phosphate alpha-D-ribosyltransferase, EC 2.4.2.2, 2.4.2.3
   uridine + phosphate ⇌ uracil + alpha-D-ribose 1-phosphate(2-)  (intracellular)
   Genes: W5S_4503

34. uracil,FMNH2:oxygen oxidoreductase (uracil hydroxylating, ring-opening), EC 1.14.99.46
   H(+) + (Z)-3-ureidoacrylate peracid + flavin mononucleotide ⇌ uracil + FMNH2 + dioxygen  (intracellular)
   Genes: W5S_2462

35. 5,10-Methylenetetrahydrofolate:dUMP C-methyltransferase, EC 2.1.1.45
   (6R)-5,10-methylenetetrahydrofolate + dUMP ⇌ dTMP + dihydrofolate(2-)  (intracellular)
   Genes: W5S_3398

36. ATP:dTMP phosphotransferase, EC 2.7.4.12, 2.7.4.9
   dTDP + ADP ⇌ dTMP + ATP  (intracellular)
   Genes: W5S_2782

37. Thymidylate 5'-phosphohydrolase, EC 3.1.3.35, 3.1.3.5
   H2O + dTMP ⇌ thymidine + phosphate  (intracellular)
   Genes: W5S_1374 or W5S_3225

38. ATP:thymidine 5'-phosphotransferase, EC 2.7.1.21
   H(+) + dTMP + ADP ⇌ ATP + thymidine  (intracellular)
   Genes: W5S_2227

39. UTP:RNA uridylyltransferase, EC 2.7.7.48, 2.7.7.52, 2.7.7.6
   diphosphate(3-) + A 3'-phosphopolynucleotide ⇌ UTP (3-) + A 3'-phosphopolynucleotide  (intracellular)
   Genes: W5S_0220 or W5S_0221 or W5S_4136 or W5S_4675

40. polyribonucleotide:phosphate uridylyltransferase, EC 2.7.7.8
   UDP + A 3'-phosphopolynucleotide ⇌ A 3'-phosphopolynucleotide + phosphate  (intracellular)
   Genes: W5S_0715

41. CTP:RNA cytidylyltransferase (DNA-directed), EC 2.7.7.48, 2.7.7.6
   A 3'-phosphopolynucleotide + CTP(3-) ⇌ diphosphate(3-) + A 3'-phosphopolynucleotide  (intracellular)
   Genes: W5S_0220 or W5S_0221 or W5S_4136 or W5S_4675

42. polyribonucleotide:phosphate cytidylyltransferase, EC 2.7.7.8
   CDP + A 3'-phosphopolynucleotide ⇌ A 3'-phosphopolynucleotide + phosphate  (intracellular)
   Genes: W5S_0715

43. Deoxycytidine triphosphate:DNA deoxynucleotidyltransferase (DNA-directed), EC 2.7.7.7
   diphosphate(3-) + DNA ⇌ dCTP(3-) + DNA  (intracellular)
   Genes: W5S_0002 or W5S_0454 or W5S_0732 or W5S_1048 or W5S_2067 or W5S_2781 or W5S_3144 or W5S_3232 or W5S_3344 or W5S_4699

44. dCTP:uridine 5'-phosphotransferase, EC 2.7.1.48
   2 H(+) + dCDP + UMP(2-) ⇌ uridine + dCTP(3-)  (intracellular)
   Genes: W5S_3031

45. 2'-Deoxyuridine 5'-triphosphate:oxydized-thioredoxin 2'-oxidoreductase, EC 1.17.4.2
   thioredoxin + CTP(3-) ⇌ thioredoxin disulfide + H2O + dCTP(3-)  (intracellular)
   Genes: W5S_0430

46. ATP:dCDP phosphotransferase, EC 2.7.4.6
   H(+) + ATP + dCDP ⇌ dCTP(3-) + ADP  (intracellular)
   Genes: W5S_1164

47. NADPH:oxidized-thioredoxin oxidoreductase, EC 1.6.4.5, 1.8.1.9
   H(+) + thioredoxin disulfide + NADPH ⇌ thioredoxin + NADP(+)  (intracellular)
   Genes: W5S_1930

48. 3-hydroxypropionate:NADP+ oxidoreductase, EC 1.1.1.-, 1.1.1.298
   H(+) + 3-oxopropanoate + NADPH ⇌ NADP(+) + 3-hydroxypropanoate  (intracellular)
   Genes: W5S_2295

49. 2'-Deoxycytidine diphosphate:oxidized-thioredoxin 2'-oxidoreductase, EC 1.17.4.1
   thioredoxin + CDP ⇌ thioredoxin disulfide + H2O + dCDP  (intracellular)
   Genes: W5S_1050 or W5S_1051 or W5S_3211 or W5S_3212

50. ATP:dCMP phosphotransferase, EC 2.7.4.14, 2.7.4.25, 2.7.4.-
   dCDP + ADP ⇌ dCMP(2-) + ATP  (intracellular)
   Genes: W5S_1948

51. 2'-Deoxycytidine 5'-monophosphate phosphohydrolase, EC 3.1.3.-, 3.1.3.5
   H2O + dCMP(2-) ⇌ 2'-deoxycytidine + phosphate  (intracellular)
   Genes: W5S_1374 or W5S_3225

52. dCDP nucleotidohydrolase, EC 3.6.1.12, 3.6.1.15, 3.6.1.19, 3.6.1.6, 3.6.1.9
   H2O + dCDP ⇌ H(+) + dCMP(2-) + phosphate  (intracellular)
   Genes: W5S_1948

53. dATP:uridine 5'-phosphotransferase, EC 2.7.1.48
   H(+) + dADP + UMP(2-) ⇌ dATP + uridine  (intracellular)
   Genes: W5S_3031

54. dGTP:uridine 5'-phosphotransferase, EC 2.7.1.48
   2 H(+) + dGDP + UMP(2-) ⇌ uridine + dGTP(3-)  (intracellular)
   Genes: W5S_3031

55. dTTP:uridine 5'-phosphotransferase, EC 2.7.1.48
   2 H(+) + dTDP + UMP(2-) ⇌ uridine + dTTP(3-)  (intracellular)
   Genes: W5S_3031

56. deoxythymidine triphosphate:DNA deoxynucleotidyltransferase (DNA-directed), EC 2.7.7.7
   diphosphate(3-) + DNA ⇌ dTTP(3-) + DNA  (intracellular)
   Genes: W5S_0002 or W5S_0454 or W5S_0732 or W5S_1048 or W5S_2067 or W5S_2781 or W5S_3144 or W5S_3232 or W5S_3344 or W5S_4699

57. ATP:dTDP phosphotransferase, EC 2.7.4.6
   H(+) + dTDP + ATP ⇌ dTTP(3-) + ADP  (intracellular)
   Genes: W5S_1164

58. Uridine 5'-monophosphate phosphohydrolase, EC 3.1.3.1, 3.1.3.2, 3.1.3.25, 3.1.3.31, 3.1.3.5, 3.1.4.16
   H2O + UMP(2-) ⇌ uridine + phosphate  (intracellular)
   Genes: W5S_1374 or W5S_3225

59. Uridine triphosphate pyrophosphohydrolase, EC 3.1.3.31, 3.1.4.1, 3.6.1.19, 3.6.1.23, 3.6.1.8, 3.6.1.9
   H(+) + diphosphate(3-) + UMP(2-) ⇌ UTP (3-) + H2O  (intracellular)
   Genes: W5S_3684 or W5S_3747

60. ATP:UDP phosphotransferase, EC 2.7.4.6
   H(+) + UDP + ATP ⇌ UTP (3-) + ADP  (intracellular)
   Genes: W5S_1164

61. UTP:L-glutamine amido-ligase (ADP-forming), EC 6.3.4.2
   2 H(+) + CTP(3-) + ADP + L-glutamate + phosphate ⇌ UTP (3-) + H2O + ATP + L-glutamine zwitterion  (intracellular)
   Genes: W5S_3683

62. hydrogen-carbonate:L-glutamine amido-ligase (ADP-forming, carbamate-phosphorylating), EC 6.3.5.5
   H2O + 2 ATP + L-glutamine zwitterion + bicarbonate ⇌ 2 H(+) + carbamoyl phosphate(2-) + 2 ADP + L-glutamate + phosphate  (intracellular)
   Genes: W5S_3989 or W5S_3990

63. carbamoyl-phosphate:L-aspartate carbamoyltransferase, EC 2.1.3.2
   H(+) + N-carbamoyl-L-aspartate(2-) + phosphate ⇌ carbamoyl phosphate(2-) + L-aspartate(1-)  (intracellular)
   Genes: W5S_0432 or W5S_0433

64. CTP diphosphohydrolase (diphosphate-forming), EC 3.6.1.-, 3.6.1.19, 3.6.1.8
   H2O + CTP(3-) ⇌ H(+) + diphosphate(3-) + CMP  (intracellular)
   Genes: W5S_3684

65. UDP-glucose glucophosphohydrolase, EC 3.6.1.45, 3.6.1.8, 3.6.1.9
   H2O + UDP-D-glucose(2-) ⇌ 2 H(+) + UMP(2-) + alpha-D-glucose 1-phosphate(2-)  (intracellular)
   Genes: W5S_3684

66. (S)-dihydroorotate:fumarate oxidoreductase, EC 1.3.98.1
   orotate + succinate(2-) ⇌ (S)-dihydroorotate + fumarate(2-)  (intracellular)
   Genes: W5S_2007

67. (S)-dihydroorotate amidohydrolase, EC 3.5.2.3
   H2O + (S)-dihydroorotate ⇌ H(+) + N-carbamoyl-L-aspartate(2-)  (intracellular)
   Genes: W5S_0810 or W5S_2799

68. (S)-dihydroorotate:quinone oxidoreductase, EC 1.3.5.2
   orotate + a quinol ⇌ a quinone + (S)-dihydroorotate  (intracellular)
   Genes: W5S_2007

69. (S)-dihydroorotate:NAD+ oxidoreductase, EC 1.3.1.14, 1.3.3.2, 1.3.99.11
   H(+) + NADH(2-) + orotate ⇌ (S)-dihydroorotate + NAD(+)  (intracellular)
   Genes: W5S_2007

70. ATP:CDP phosphotransferase, EC 2.7.4.3, 2.7.4.6
   H(+) + CDP + ATP ⇌ CTP(3-) + ADP  (intracellular)
   Genes: W5S_1164

71. ATP:CMP phosphotransferase, EC 2.7.4.14, 2.7.4.25, 2.7.4.3
   CDP + ADP ⇌ ATP + CMP  (intracellular)
   Genes: W5S_1948

72. 2',3'-Cyclic UMP 3'-nucleotidohydrolase, EC 3.1.4.16
   H2O + 2',3'-cyclic UMP ⇌ H(+) + 3'-UMP  (intracellular)
   Genes: W5S_3718 or W5S_4660

73. 2',3'-Cyclic CMP 3'-nucleotidohydrolase, EC 3.1.4.16
   H2O + 2',3'-cyclic CMP ⇌ H(+) + 3'-CMP  (intracellular)
   Genes: W5S_3718 or W5S_4660